# Sulfur cycle - Diaphorobacter nitroreducens
KEGG pathway dpy01320
Organism: Diaphorobacter nitroreducens (Prokaryotes > Bacteria > Betaproteobacteria > Diaphorobacter)
The steps and any description are KEGG's general ones. This genome's genes are matched to them by orthology.
Class: Pathway map

Assimilatory sulfate reduction, sulfate => H2S (module M00176, partly present):
1) Sulfate => Adenylyl sulfate. ATP + Sulfate <=> Diphosphate + Adenylyl sulfate (R00529, EC 2.7.7.4). Catalysed by sulfate adenylyltransferase subunit 1: BA022_03580; sulfate adenylyltransferase subunit 2: BA022_03585.
2) Adenylyl sulfate => 3'-Phosphoadenylyl sulfate. Reaction R00509. No gene is listed for this step.
3) 3'-Phosphoadenylyl sulfate => Sulfite. Thioredoxin + 3'-Phosphoadenylyl sulfate <=> Thioredoxin disulfide + Sulfite + Adenosine 3',5'-bisphosphate (R02021, EC 1.8.4.8). Catalysed by phosphoadenosine phosphosulfate reductase: BA022_03590.
4) Sulfite => Hydrogen sulfide. Hydrogen sulfide + 3 NADP+ + 3 H2O <=> Sulfite + 3 NADPH + 3 H+ (R00858, EC 1.8.1.2). Catalysed by sulfite reductase (NADPH) flavoprotein alpha-component: BA022_15205; sulfite reductase (NADPH) hemoprotein beta-component: BA022_03600.

Further reactions:
  Thiosulfate => Sulfate. Thiosulfate + 5 H2O + 8 Ferricytochrome c <=> 2 Sulfate + 8 Ferrocytochrome c + 10 H+ (R10151). Catalysed by sulfur-oxidizing protein SoxY: BA022_12045.
  Hydrogen sulfide => L-Cysteine. O-Acetyl-L-serine + Hydrogen sulfide <=> L-Cysteine + Acetate (R00897, EC 2.5.1.47). Catalysed by cysteine synthase: BA022_01400, BA022_17395.
  Links Tetrathionate and Thiosulfate. Tetrathionate + 2 e- <=> 2 Thiosulfate (R10150). Catalysed by tetrathionate reductase subunit A: BA022_06880; tetrathionate reductase subunit B: BA022_06870; tetrathionate reductase subunit C: BA022_06875.

Modules complete in this genome:
  Cysteine biosynthesis, serine => cysteine (M00021)
